One subsystem of Path2Models BMID000000142739, a genome-scale metabolic model of Buchnera aphidicola subsp. Acyrthosiphon pisum (strain JF99): 3 reactions and 3 genes.
The model assigns no subsystems; reactions are grouped by the KEGG pathway of their KEGG reaction, so a group may be only a fragment of its pathway. Arrows are two-way because the pipeline did not curate directions.

1. L-Isoleucine:2-oxoglutarate aminotransferase, EC 2.6.1.42, 2.6.1.67
   2-oxoglutarate + L-isoleucine zwitterion <-> (S)-3-methyl-2-oxovalerate + L-glutamate  (intracellular)
   Genes: MetaCyc_MONOMER_6016

2. L-Leucine:2-oxoglutarate aminotransferase, EC 2.6.1.42, 2.6.1.6, 2.6.1.67
   4-methyl-2-oxopentanoate + L-glutamate <-> L-leucine zwitterion + 2-oxoglutarate  (intracellular)
   Genes: MetaCyc_MONOMER_6040

3. L-Valine:2-oxoglutarate aminotransferase, EC 2.6.1.42, 2.6.1.6
   3-methyl-2-oxobutanoate + L-glutamate <-> L-valine zwitterion + 2-oxoglutarate  (intracellular)
   Genes: MetaCyc_MONOMER_6028

Subsystem: Glucosinolate biosynthesis